SRR9220342.asm1 (Gibbons-Lab/2021_microbiome_course_data): Nucleotide Metabolism
Organism: an organism or community that the file does not name
47 reactions and 19 genes.
The model file names no subsystems; reactions are grouped by the subsystem or pathway that their identifiers have in BiGG, VMH, KEGG or MetaCyc, so a group may be only a fragment of its pathway.

1. Adenylate kinase (Inorganic triphosphate) (ADK2), EC 2.7.4.3
   AMP + Inorganic triphosphate <=> ADP + Diphosphate  (cytosol)
   Genes: k141_34_19
   MetaNetX MNXR95451

2. Adenylate kinase (Inorganic triphosphate) (ADK2_1)
   AMP + Inorganic triphosphate <=> ADP + Diphosphate  (cytosol)
   Genes: k141_34_19

3. NCAIR synthetase and NCAIR mutase (AIRC4)
   5-amino-1-(5-phospho-D-ribosyl)imidazole + ATP + Bicarbonate => 5-amino-1-(5-phospho-D-ribosyl)imidazole-4-carboxylate + ADP + H+ + Phosphate  (cytosol)
   Genes: k141_55_32 and k141_55_33

4. ATP pyridoxal 5'-phosphotransferase (ATPX5P)
   ATP + Pyridoxamine => ADP + Pyridoxamine 5'-phosphate + H+  (cytosol)
   Genes: k141_38_72

5. Carbamate kinase (CBMKr2)
   ATP + CO2 + Ammonium => ADP + Carbamoyl phosphate + 2 H+  (cytosol)
   Genes: k141_61_15

6. Aspartate carbamoyltransferase (ASPCT_2)
   L-Aspartate + Carbamoyl phosphate => N-Carbamoyl-L-aspartate + H+ + Phosphate  (cytosol)
   Genes: k141_52_115

7. DTTP cytidine 5'-phosphotransferase (CDDTPP)
   Cytidine + DTTP <=> CMP + DTDP + H+  (cytosol)
   Genes: k141_38_39

8. CTP synthase  NH3 (CTPS1), EC 6.3.4.2
   ATP + Ammonium + UTP => ADP + CTP + 2 H+ + Phosphate  (cytosol)
   Genes: k141_143_85
   Rhea 16597, 16598; KEGG R00571; MetaNetX MNXR96944

9. Cytidine kinase (ATP) (CYTDK1_1)
   ATP + Cytidine => ADP + CMP + H+  (cytosol)
   Genes: k141_38_39

10. Cytidine kinase (GTP) (CYTDK2_1)
   Cytidine + GTP => CMP + GDP + H+  (cytosol)
   Genes: k141_38_39

11. Cytidylate kinase (dCMP,dGTP) (CYTK11_1)
   Cytidine + DGTP <=> CMP + DGDP + H+  (cytosol)
   Genes: k141_38_39

12. DATP cytidine 5'-phosphotransferase (DACTPP)
   Cytidine + DATP => CMP + DADP + H+  (cytosol)
   Genes: k141_38_39

13. DATP uridine 5'-phosphotransferase (DAUPP)
   DATP + Uridine => DADP + UMP + H+  (cytosol)
   Genes: k141_38_39

14. DCTP cytidine 5'-phosphotransferase (DCPP)
   Cytidine + DCTP => CMP + DCDP + H+  (cytosol)
   Genes: k141_38_39

15. DGTP uridine 5'-phosphotransferase (DGUPP)
   DGTP + Uridine => DGDP + UMP + H+  (cytosol)
   Genes: k141_38_39

16. Dihydoorotic acid dehydrogenase NAD (DHORD6)
   (S)-Dihydroorotate + NAD+ => H+ + NADH + Orotate  (cytosol)
   Genes: k141_110_53

17. Deoxyribokinase (DRBK_1)
   ATP + Deoxyribose => 2-Deoxy-D-ribose 5-phosphate + ADP + H+  (cytosol)
   Genes: k141_104_6

18. DTTP uridine 5'-phosphotransferase (DTUPP)
   DTTP + Uridine => DTDP + UMP + H+  (cytosol)
   Genes: k141_38_39

19. DUTP cytidine 5'-phosphotransferase (DUCYTP)
   Cytidine + DUTP => CMP + DUDP + H+  (cytosol)
   Genes: k141_38_39

20. DUTP diphosphatase (DUTPDP_1)
   DUTP + H2O => DUMP + Diphosphate + H+  (cytosol)
   Genes: k141_117_105

21. 5'-nucleotidase (dUMP) (NTD1_1)
   DUMP + H2O => Deoxyuridine + Phosphate  (cytosol)
   Genes: k141_148_77

22. Deoxyuridine phosphorylase (DURIPP_1)
   Deoxyuridine + Phosphate <=> 2-Deoxy-D-ribose 1-phosphate + Uracil  (cytosol)
   Genes: k141_77_94 or k141_77_96

23. Purine-nucleoside phosphorylase (Deoxyadenosine) (PUNP2_1)
   Deoxyadenosine + Phosphate <=> 2-Deoxy-D-ribose 1-phosphate + Adenine  (cytosol)
   Genes: k141_77_96

24. Purine-nucleoside phosphorylase (Deoxyguanosine) (PUNP4_1)
   Deoxyguanosine + Phosphate <=> 2-Deoxy-D-ribose 1-phosphate + Guanine  (cytosol)
   Genes: k141_77_96

25. Purine-nucleoside phosphorylase (Deoxyinosine) (PUNP6_1)
   Deoxyinosine + Phosphate <=> 2-Deoxy-D-ribose 1-phosphate + Hypoxanthine  (cytosol)
   Genes: k141_77_96

26. Purine-nucleoside phosphorylase (Inosine) (PUNP5_1)
   Inosine + Phosphate <=> Hypoxanthine + Alpha-D-Ribose 1-phosphate  (cytosol)
   Genes: k141_77_96

27. Purine-nucleoside phosphorylase (Adenosine) (PUNP1_1)
   Adenosine + Phosphate <=> Adenine + Alpha-D-Ribose 1-phosphate  (cytosol)
   Genes: k141_77_96

28. Purine-nucleoside phosphorylase (Xanthosine) (PUNP7_1)
   Phosphate + Xanthosine <=> Alpha-D-Ribose 1-phosphate + Xanthine  (cytosol)
   Genes: k141_77_96

29. Pyrimidine-nucleoside phosphorylase (cytosine) (PYNP1_1)
   Cytidine + Phosphate <=> Cytosine + Alpha-D-Ribose 1-phosphate  (cytosol)
   Genes: k141_77_94

30. DUTP uridine 5'-phosphotransferase (DUUPP)
   DUTP + Uridine => DUDP + UMP + H+  (cytosol)
   Genes: k141_38_39

31. Glutamyl-tRNA synthetase (GLUTRS_3)
   ATP + L-Glutamate + TRNA (Glu) => AMP + L-Glutamyl-tRNA(Glu) + Diphosphate  (cytosol)
   Genes: k141_65_104

32. 5-Methylcytosine aminohydrolase (MCSNAH), EC 3.5.4.1
   5-Methylcytosine + H2O + H+ => Ammonium + Thymine  (cytosol)
   Genes: k141_103_35 or k141_198_56
   Rhea 30759, 30760; KEGG R01411; MetaNetX MNXR101425

33. Nucleoside triphosphate pyrophosphorylase (ditp) (NTPP10_1)
   DITP(4-) + H2O => DIMP C10H12N4O7P + Diphosphate + H+  (cytosol)
   Genes: k141_61_96

34. Nucleoside triphosphate pyrophosphorylase (xtp) (NTPP11_1)
   H2O + XTP => Diphosphate + Xanthosine 5'-phosphate + H+  (cytosol)
   Genes: k141_61_96

35. Nucleoside triphosphate pyrophosphorylase (dgtp) (NTPP1_1)
   DGTP + H2O => DGMP + Diphosphate + H+  (cytosol)
   Genes: k141_61_96

36. Nucleoside triphosphate pyrophosphorylase (gtp) (NTPP2_1)
   GTP + H2O => GMP + Diphosphate + H+  (cytosol)
   Genes: k141_61_96

37. Nucleoside triphosphate pyrophosphorylase (utp) (NTPP8_1)
   H2O + UTP => Diphosphate + UMP + H+  (cytosol)
   Genes: k141_61_96

38. Nucleoside triphosphate pyrophosphorylase (itp) (NTPP9_1)
   H2O + ITP => IMP + Diphosphate + H+  (cytosol)
   Genes: k141_61_96

39. Purine-nucleoside phosphorylase (Guanosine) (PUNP3_1)
   Guanosine + Phosphate => Guanine + Alpha-D-Ribose 1-phosphate  (cytosol)
   Genes: k141_77_96

40. Pyrimidine-nucleoside phosphorylase (uracil) (PYNP2r_1)
   Phosphate + Uridine => Alpha-D-Ribose 1-phosphate + Uracil  (cytosol)
   Genes: k141_77_94

41. UTP cytidine 5'-phosphotransferase (UCPP)
   Cytidine + UTP => CMP + UDP + H+  (cytosol)
   Genes: k141_38_39

42. DCTP uridine 5'-phosphotransferase (UDCTPP)
   DCTP + Uridine => DCDP + UMP + H+  (cytosol)
   Genes: k141_38_39

43. UTP uridine 5'-phosphotransferase (UDUPP)
   Uridine + UTP => UDP + UMP + H+  (cytosol)
   Genes: k141_38_39

44. Uridine kinase (ATP:Uridine) (URIK1_1)
   ATP + Uridine => ADP + UMP + H+  (cytosol)
   Genes: k141_38_39

45. Uridine kinase (GTP:Uridine) (URIK2_1)
   GTP + Uridine => GDP + UMP + H+  (cytosol)
   Genes: k141_38_39

46. Uridine kinase (ITP:Uridine) (URIK3_1)
   ITP + Uridine => IDP + UMP + H+  (cytosol)
   Genes: k141_38_39

47. ITP cytidine 5'-phosphotransferase (UUPP)
   Cytidine + ITP => CMP + IDP + H+  (cytosol)
   Genes: k141_110_88

Genes: k141_34_19, k141_55_32, k141_55_33, k141_52_115, k141_38_72, k141_61_15, k141_38_39, k141_143_85, k141_110_53, k141_104_6, k141_77_94, k141_77_96, k141_117_105, k141_65_104, k141_103_35, k141_198_56, k141_148_77, k141_61_96, k141_110_88